AGORA2 Streptococcus agalactiae GB00867: Glycolysis/gluconeogenesis
Organism: Streptococcus agalactiae GB00867
34 reactions and 46 genes.

1. 6-phospho-beta-glucosidase (6PHBG), EC 3.2.1.86
   Water + Salicin 6-phosphate -> 2-(Hydroxymethyl)phenol + D-Glucose 6-phosphate  (cytosol)
   Genes: WP_000989488.1 or SAG0342_RS114140 or WP_000215677.1 or SAG0342_RS112610
   MetaNetX MNXR68225

2. alpha-D-Glucose 6-phosphate ketol-isomerase (G6PI), EC 5.3.1.9
   D-Glucose 6-phosphate <-> beta-D-glucose 6-phosphate  (cytosol)
   Genes: SAG0342_RS117125 or QOR44_RS02235
   MetaNetX MNXR69084

3. beta-D-Glucose 6-phosphate ketol-isomerase (G6PI3), EC 5.3.1.9
   beta-D-glucose 6-phosphate <-> D-Fructose 6-phosphate  (cytosol)
   Genes: SAG0342_RS117125 or QOR44_RS02235
   MetaNetX MNXR82946

4. Phosphofructokinase (PFK), EC 2.7.1.11
   ATP + D-Fructose 6-phosphate -> ADP + D-Fructose 1,6-bisphosphate + proton  (cytosol)
   Genes: 1154933.3.1426_22.peg
   MetaNetX MNXR102507

5. Fructose-Bisphosphate Aldolase (FBA), EC 4.1.2.13
   D-Fructose 1,6-bisphosphate <-> Dihydroxyacetone phosphate + Glyceraldehyde 3-phosphate  (cytosol)
   Genes: 1154933.3.1880_5.peg
   Rhea 14732; KEGG R01068; MetaNetX MNXR99459

6. Triose-Phosphate Isomerase (TPI), EC 5.3.1.1
   Dihydroxyacetone phosphate <-> Glyceraldehyde 3-phosphate  (cytosol)
   Genes: 1154933.3.1276_45.peg
   KEGG R01015; MetaNetX MNXR104918

7. glyceraldehyde-3-phosphate dehydrogenase (NADP+) irreversible (D_GLY3PRi)
   Glyceraldehyde 3-phosphate + Water + Nicotinamide adenine dinucleotide phosphate -> 3-Phospho-D-glycerate + 2 proton + Nicotinamide adenine dinucleotide phosphate - reduced  (cytosol)
   Genes: SAG0342_RS113995

8. Phosphoglycerate Kinase (PGK), EC 2.7.2.3
   3-Phospho-D-glycerate + ATP <-> 3-Phospho-D-glyceroyl phosphate + ADP  (cytosol)
   Genes: 1154933.3.334_30.peg
   Rhea 14804; KEGG R01512; MetaNetX MNXR102538

9. Glyceraldehyde-3-Phosphate Dehydrogenase (GAPD), EC 1.2.1.12, 1.2.1.59
   Glyceraldehyde 3-phosphate + Nicotinamide adenine dinucleotide + hydrogenphosphate <-> 3-Phospho-D-glyceroyl phosphate + proton + Nicotinamide adenine dinucleotide - reduced  (cytosol)
   Rhea 10303; KEGG R01061; MetaNetX MNXR100040

10. D-Glyceraldehyde-3-phosphate:NADP+ oxidoreductase(phosphorylating) (GAPD_NADP), EC 1.2.1.13, 1.2.1.59
   Glyceraldehyde 3-phosphate + Nicotinamide adenine dinucleotide phosphate + hydrogenphosphate <-> 3-Phospho-D-glyceroyl phosphate + proton + Nicotinamide adenine dinucleotide phosphate - reduced  (cytosol)
   Genes: 1154933.3.1336_12.peg
   MetaNetX MNXR50925

11. Phosphoglycerate Mutase (PGM), EC 5.4.2.1, 5.4.2.11, 5.4.2.12
   D-Glycerate 2-phosphate <-> 3-Phospho-D-glycerate  (cytosol)
   Genes: 1154933.3.1277_33.peg
   Rhea 15904; KEGG R01518; MetaNetX MNXR102547

12. Fructose-Bisphosphatase (FBP), EC 3.1.3.11
   D-Fructose 1,6-bisphosphate + Water -> D-Fructose 6-phosphate + hydrogenphosphate  (cytosol)
   Genes: 1154933.3.782_9.peg
   MetaNetX MNXR99465

13. Glucose-6-Phosphate Isomerase (PGI), EC 5.3.1.9
   D-Glucose 6-phosphate <-> D-Fructose 6-phosphate  (cytosol)
   Genes: 1154933.3.682_27.peg
   MetaNetX MNXR102535

14. Phosphoglucomutase (PGMT), EC 5.4.2.2, 5.4.2.5, 5.4.2.8
   D-Glucose 1-phosphate <-> D-Glucose 6-phosphate  (cytosol)
   Genes: SAG0342_RS112780 or WP_000222544.1 or WP_001106854.1
   KEGG R08639; MetaNetX MNXR102548

15. Salicin 6 phosphate glucohydrolase (6PHBG2), EC 3.2.1.86
   Water + Salicin 6-phosphate -> 2-(Hydroxymethyl)phenol + beta-D-glucose 6-phosphate  (cytosol)
   Genes: (SAG0342_RS112610 or WP_000989488.1 or WP_000215677.1 or SAG0342_RS114140) or (SAG0342_RS112610 or SAG0342_RS114140 or WP_000215677.1 or WP_000989488.1)
   MetaNetX MNXR54928

16. Arbutin 6-phosphate glucohydrolase (AB6PGH), EC 3.2.1.86
   Arbutin 6-phosphate + Water -> D-Glucose 6-phosphate + Hydroquinone  (cytosol)
   Genes: SAG0342_RS114140 or WP_000215677.1 or WP_000989488.1 or SAG0342_RS112610
   MetaNetX MNXR80352

17. Arbutin 6-phosphate glucohydrolase (AB6PGH2), EC 3.2.1.86
   Arbutin 6-phosphate + Water -> beta-D-glucose 6-phosphate + Hydroquinone  (cytosol)
   Genes: (WP_000989488.1 or WP_000215677.1 or SAG0342_RS114140 or SAG0342_RS112610) or (WP_000215677.1 or SAG0342_RS114140 or WP_000989488.1 or SAG0342_RS112610)
   MetaNetX MNXR79708

18. alcohol dehydrogenase (ethanol) (ALCD2x), EC 1.1.1.1, 1.1.1.71
   Ethanol + Nicotinamide adenine dinucleotide <-> Acetaldehyde + proton + Nicotinamide adenine dinucleotide - reduced  (cytosol)
   Genes: (SAG0342_RS115995 or QOR44_RS07990 or SAG0342_RS115990) or (SAG0342_RS115990 or QOR44_RS07990 or SAG0342_RS115995)
   Rhea 25293; KEGG R00754; MetaNetX MNXR95725

19. Aldehyde Dehydrogenase (Acetaldehyde, NAD) (ALDD2x), EC 1.2.1.3, 1.2.1.5
   Acetaldehyde + Water + Nicotinamide adenine dinucleotide -> Acetate + 2 proton + Nicotinamide adenine dinucleotide - reduced  (cytosol)
   Genes: WP_000323650.1
   Rhea 25297; KEGG R00710; MetaNetX MNXR95749

20. Acetyl Coenzyme A Synthetase (ACS), EC 6.2.1.1
   Acetate + ATP + Coenzyme A -> Acetyl-CoA + AMP + Diphosphate  (cytosol)
   Rhea 23179; KEGG R00235; MetaNetX MNXR95413

21. pyruvate dehydrogenase (dihydrolipoamide) reversible (PDHbr), EC 2.3.1.12
   S-Acetyldihydrolipoamide + Coenzyme A <-> Acetyl-CoA + dihydrolipoamide  (cytosol)
   Genes: SAG0342_RS113725
   MetaNetX MNXR55828

22. pyruvate dehydrogenase (dihydrolipoamide dehydrogenase) (PDHc), EC 1.8.1.4
   dihydrolipoamide + Nicotinamide adenine dinucleotide -> proton + lipoamide + Nicotinamide adenine dinucleotide - reduced  (cytosol)
   Genes: SAG0342_RS113720 or SAG0342_RS111485
   MetaNetX MNXR55548

23. aldehyde dehydrogenase D glyceraldehyde NAD (ALDD8x)
   D-Glyceraldehyde + Water + Nicotinamide adenine dinucleotide -> D-glycerate + 2 proton + Nicotinamide adenine dinucleotide - reduced  (cytosol)
   Genes: WP_000323650.1

24. 6-phospho-beta-glucosidase (BGLA1), EC 3.2.1.86
   6-Phospho-beta-D-glucosyl-(1,4)-D-glucose + Water -> D-Glucose 6-phosphate + D-glucose  (cytosol)
   Genes: (WP_000215677.1 or SAG0342_RS114140 or WP_000989488.1 or SAG0342_RS112610) or (SAG0342_RS112610 or WP_000989488.1 or SAG0342_RS114140 or WP_000215677.1)
   MetaNetX MNXR93692

25. aldose 1-epimerase (glucose), reversible (GALM1r), EC 5.1.3.3
   beta D-glucose <-> D-glucose  (cytosol)
   Genes: QOR44_RS02455 or SAG0342_RS116275
   MetaNetX MNXR93728

26. Hexokinase (D-Glucose:ATP) (HEX1), EC 2.7.1.1, 2.7.1.2
   ATP + D-glucose -> ADP + D-Glucose 6-phosphate + proton  (cytosol)
   Genes: SAG0342_RS116425 or QOR44_RS02610
   Rhea 17828; KEGG R00299; MetaNetX MNXR100612

27. Enolase (ENO), EC 4.2.1.11
   D-Glycerate 2-phosphate <-> Water + Phosphoenolpyruvate  (cytosol)
   Genes: 1154933.3.1168_3.peg
   Rhea 10167; KEGG R00658; MetaNetX MNXR97932

28. Pyruvate Kinase (PYK), EC 2.7.1.40
   ADP + proton + Phosphoenolpyruvate -> ATP + Pyruvate  (cytosol)
   Genes: 1154933.3.1427_36.peg
   Rhea 18160; KEGG R00200; MetaNetX MNXR103371

29. L-Lactate Dehydrogenase (LDH_L), EC 1.1.1.27
   L-lactate + Nicotinamide adenine dinucleotide <-> proton + Nicotinamide adenine dinucleotide - reduced + Pyruvate  (cytosol)
   Genes: (SAG0342_RS111410 or WP_000197052.1 or QOR44_RS04470 or SAG0342_RS113480) or (SAG0342_RS111410 or QOR44_RS04470 or SAG0342_RS113480 or WP_000197052.1)
   Rhea 23447; KEGG R00703; MetaNetX MNXR101040

30. Pyruvate,phosphate dikinase. (PPDK), EC 2.7.9.1
   ATP + hydrogenphosphate + Pyruvate -> AMP + proton + Phosphoenolpyruvate + Diphosphate  (cytosol)
   Genes: WP_000448257.1 or SAG0342_RS118330
   MetaNetX MNXR4389

31. fructose-1-phosphate kinase (FRUK), EC 2.7.1.56
   ATP + D-Fructose 1-phosphate -> ADP + D-Fructose 1,6-bisphosphate + proton  (cytosol)
   Genes: (WP_000604238.1 or SAG0342_RS111855) and (WP_000640758.1 or SAG0342_RS110725)
   MetaNetX MNXR2301

32. glucose-1-phosphate adenylyltransferase (GLGC), EC 2.7.7.27
   ATP + D-Glucose 1-phosphate + proton -> ADP alpha-D-glucoside(2-) + Diphosphate  (cytosol)
   Genes: SAG0342_RS113850 and (WP_000787295.1 or SAG0342_RS113855)
   MetaNetX MNXR33815

33. ATPD-glucose 6-phosphotransferase (HEXb), EC 2.7.1.1
   ATP + beta D-glucose -> ADP + beta-D-glucose 6-phosphate + proton  (cytosol)
   Genes: SAG0342_RS116425 or QOR44_RS02610
   MetaNetX MNXR5673

34. Phosphofructokinase (PFK_2), EC 2.7.1.11
   ATP + D-Tagatose 6-phosphate -> ADP + proton + D-Tagatose 1,6-biphosphate  (cytosol)
   Genes: ((WP_000640758.1 or SAG0342_RS110725) and (SAG0342_RS111855 or WP_000604238.1)) or SAG0342_RS113565 or SAG0342_RS119085
   MetaNetX MNXR4173